Pathway: Cysteine and methionine metabolism - Actinomyces sp. oral taxon 897
KEGG pathway acto00270
Organism: Actinomyces sp. oral taxon 897 (Prokaryotes > Bacteria > Actinomycetota > Actinomyces)
The steps and any description are KEGG's general ones. This genome's genes are matched to them by orthology.
Class: Metabolism > Amino acid metabolism

Cysteine and methionine are sulfur-containing amino acids. Cysteine is synthesized from serine through different pathways in different organism groups. In bacteria and plants, cysteine is converted from serine (via acetylserine) by transfer of hydrogen sulfide. In animals, methionine-derived homocysteine is used as sulfur source and its condensation product with serine (cystathionine) is converted to cysteine. Cysteine is metabolized to pyruvate in multiple routes. Methionine is an essential amino acid, which animals cannot synthesize. In bacteria and plants, methionine is synthesized from aspartate. S-Adenosylmethionine (SAM), synthesized from methionine and ATP, is a methyl group donor in many important transfer reactions including DNA methylation for regulation of gene expression. SAM may also be used to regenerate methionine in the methionine salvage pathway.

## Methionine biosynthesis, aspartate => homoserine => methionine (module M00017, complete in this genome)
1. L-Aspartate => 4-Phospho-L-aspartate. ATP + L-Aspartate <=> ADP + 4-Phospho-L-aspartate (R00480, EC 2.7.2.4). Catalysed by aspartate kinase: C3V41_07975.
2. 4-Phospho-L-aspartate => L-Aspartate 4-semialdehyde. L-Aspartate 4-semialdehyde + Orthophosphate + NADP+ <=> 4-Phospho-L-aspartate + NADPH + H+ (R02291, EC 1.2.1.11). Catalysed by aspartate-semialdehyde dehydrogenase: C3V41_07980.
3. L-Aspartate 4-semialdehyde <=> L-Homoserine. L-Homoserine + NAD+ <=> L-Aspartate 4-semialdehyde + NADH + H+ (R01773, EC 1.1.1.3). Catalysed by homoserine dehydrogenase: C3V41_01105. Alternatively: L-Homoserine + NADP+ <=> L-Aspartate 4-semialdehyde + NADPH + H+ (R01775, EC 1.1.1.3). Catalysed by homoserine dehydrogenase: C3V41_01105.
4. L-Homoserine <=> O-Succinyl-L-homoserine. Succinyl-CoA + L-Homoserine <=> CoA + O-Succinyl-L-homoserine (R01777, EC 2.3.1.46). Catalysed by homoserine O-acetyltransferase/O-succinyltransferase: C3V41_11715.
5. O-Succinyl-L-homoserine => L-Cystathionine. O-Succinyl-L-homoserine + L-Cysteine <=> L-Cystathionine + Succinate (R03260, EC 2.5.1.48). Catalysed by cystathionine gamma-synthase: C3V41_08520.
6. From the product of step 3: L-Homoserine => O-Phospho-L-homoserine. ATP + L-Homoserine <=> ADP + O-Phospho-L-homoserine (R01771, EC 2.7.1.39). Catalysed by homoserine kinase: C3V41_01110.
7. O-Phospho-L-homoserine => L-Cystathionine. Reaction R13363. No gene is listed for this step.
8. L-Cystathionine => L-Homocysteine. L-Cystathionine + H2O <=> L-Homocysteine + Ammonia + Pyruvate (R01286, EC 4.4.1.13). Catalysed by cysteine-S-conjugate beta-lyase: C3V41_08515, C3V41_04955.
9. L-Homocysteine => L-Methionine. 5-Methyltetrahydropteroyltri-L-glutamate + L-Homocysteine <=> Tetrahydropteroyltri-L-glutamate + L-Methionine (R04405, EC 2.1.1.14). Catalysed by 5-methyltetrahydropteroyltriglutamate--homocysteine methyltransferase: C3V41_11695.

## Cysteine biosynthesis, serine => cysteine (module M00021, complete in this genome)
1. L-Serine <=> O-Acetyl-L-serine. L-Serine + Acetyl-CoA <=> O-Acetyl-L-serine + CoA (R00586, EC 2.3.1.30). Catalysed by serine O-acetyltransferase: cysE (C3V41_00505).
2. O-Acetyl-L-serine + Hydrogen sulfide => L-Cysteine. O-Acetyl-L-serine + Hydrogen sulfide <=> L-Cysteine + Acetate (R00897, EC 2.5.1.47). Catalysed by cysteine synthase: cysK (C3V41_00510).

## Cysteine biosynthesis, methionine => cysteine (module M00609, partly present)
1. L-Methionine => S-Adenosyl-L-methionine. Orthophosphate + Diphosphate + S-Adenosyl-L-methionine <=> ATP + L-Methionine + H2O (R00177, EC 2.5.1.6). Catalysed by S-adenosylmethionine synthetase: C3V41_03535.
2. S-Adenosyl-L-methionine => S-Adenosyl-L-homocysteine. Reaction R10404. No gene is listed for this step.
3. S-Adenosyl-L-homocysteine => S-Ribosyl-L-homocysteine. S-Adenosyl-L-homocysteine + H2O <=> S-Ribosyl-L-homocysteine + Adenine (R00194, EC 3.2.2.9). Catalysed by adenosylhomocysteine nucleosidase: mtnN (C3V41_08870).
4. S-Ribosyl-L-homocysteine => L-Homocysteine. S-Ribosyl-L-homocysteine <=> (S)-4,5-Dihydroxypentane-2,3-dione + L-Homocysteine (R01291, EC 4.4.1.21). Catalysed by S-ribosylhomocysteine lyase: C3V41_08845.
5. L-Homocysteine => L-Cystathionine. Reaction R10305. No gene is listed for this step.
6. L-Cystathionine <=> L-Cysteine. Reaction R01001. No gene is listed for this step.

## Further reactions
S-Adenosyl-L-methionine => S-Adenosylmethioninamine. S-Adenosyl-L-methionine + H+ <=> S-Adenosylmethioninamine + CO2 (R00178, EC 4.1.1.50). Catalysed by S-adenosylmethionine decarboxylase: C3V41_07990.
S-Adenosylmethioninamine => 5'-Methylthioadenosine. S-Adenosylmethioninamine + Putrescine <=> 5'-Methylthioadenosine + Spermidine (R01920, EC 2.5.1.16). Catalysed by spermidine synthase: C3V41_08010.
5'-Methylthioadenosine => 5-Methylthio-D-ribose. 5'-Methylthioadenosine + H2O <=> Adenine + 5-Methylthio-D-ribose (R01401, EC 3.2.2.9). Catalysed by adenosylhomocysteine nucleosidase: mtnN.
5'-Methylthioadenosine => S-Methyl-5-thio-D-ribose 1-phosphate. 5'-Methylthioadenosine + Orthophosphate <=> Adenine + S-Methyl-5-thio-D-ribose 1-phosphate (R01402, EC 2.4.2.28). Catalysed by purine-nucleoside/S-methyl-5'-thioadenosine phosphorylase / adenosine deaminase: pgeF (C3V41_01950).
Methanethiol => L-Methionine. O-Acetyl-L-homoserine + Methanethiol <=> L-Methionine + Acetate (R00651, EC 2.5.1.49). Catalysed by O-acetylhomoserine (thiol)-lyase: C3V41_11710.
L-Homoserine => O-Acetyl-L-homoserine. Acetyl-CoA + L-Homoserine <=> CoA + O-Acetyl-L-homoserine (R01776, EC 2.3.1.31). Catalysed by homoserine O-acetyltransferase/O-succinyltransferase: C3V41_11715.
O-Acetyl-L-homoserine => L-Homocysteine. O-Acetyl-L-homoserine + Hydrogen sulfide <=> L-Homocysteine + Acetate (R01287, EC 2.5.1.49). Catalysed by O-acetylhomoserine (thiol)-lyase: C3V41_11710.
O-Acetyl-L-homoserine => L-Homocysteine. O-Acetyl-L-homoserine + Thiosulfate + Thioredoxin + H+ <=> L-Homocysteine + Sulfite + Thioredoxin disulfide + Acetate (R02026). Catalysed by cystathionine gamma-synthase: C3V41_08520; O-acetylhomoserine (thiol)-lyase: C3V41_11710.
O-Acetyl-L-homoserine => L-Cystathionine. O-Acetyl-L-homoserine + L-Cysteine <=> L-Cystathionine + Acetate (R03217, EC 2.5.1.48). Catalysed by cystathionine gamma-synthase: C3V41_08520.
O-Succinyl-L-homoserine => 2-Oxobutanoate. O-Succinyl-L-homoserine + H2O <=> 2-Oxobutanoate + Succinate + Ammonia (R00999, EC 2.5.1.48). Catalysed by cystathionine gamma-synthase: C3V41_08520.
2-Oxobutanoate <=> (S)-2-Aminobutanoate. (S)-2-Aminobutanoate + 2-Oxoglutarate <=> 2-Oxobutanoate + L-Glutamate (R10991, EC 2.6.1.42). Catalysed by branched-chain amino acid aminotransferase: C3V41_05060.
O-Succinyl-L-homoserine => L-Homocysteine. O-Succinyl-L-homoserine + Hydrogen sulfide <=> L-Homocysteine + Succinate (R01288, EC 2.5.1.48). Catalysed by cystathionine gamma-synthase: C3V41_08520.
L-Cysteine <=> Pyruvate. L-Cysteine + H2O <=> Hydrogen sulfide + Pyruvate + Ammonia (R00782, EC 4.4.1.13). Catalysed by cysteine-S-conjugate beta-lyase: C3V41_08515, C3V41_04955.
3-Sulfino-L-alanine => 3-Sulfinylpyruvate. 3-Sulfino-L-alanine + 2-Oxoglutarate <=> 3-Sulfinylpyruvate + L-Glutamate (R02619, EC 2.6.1.1). Catalysed by aspartate aminotransferase: C3V41_07145.
Mercaptopyruvate => 3-Mercaptolactate. 3-Mercaptolactate + NAD+ <=> Mercaptopyruvate + NADH + H+ (R03104, EC 1.1.1.27). Catalysed by L-lactate dehydrogenase: C3V41_04825.
L-Cysteine <=> Mercaptopyruvate. L-Cysteine + 2-Oxoglutarate <=> Mercaptopyruvate + Glutamate (R00896, EC 2.6.1.1). Catalysed by aspartate aminotransferase: C3V41_07145.
L-Cysteate <=> 3-Sulfopyruvate. L-Cysteate + 2-Oxoglutarate <=> 3-Sulfopyruvate + L-Glutamate (R02433, EC 2.6.1.1). Catalysed by aspartate aminotransferase: C3V41_07145.
L-Cystine => Thiocysteine. L-Cystine + H2O <=> Pyruvate + Ammonia + Thiocysteine (R02408, EC 4.4.1.13). Catalysed by cysteine-S-conjugate beta-lyase: C3V41_08515, C3V41_04955.
L-Serine => Dehydroalanine. L-Serine <=> Dehydroalanine + H2O (R00590, EC 4.3.1.17). Catalysed by L-serine dehydratase: C3V41_09505.
O-Phospho-L-serine <=> 3-Phosphonooxypyruvate. O-Phospho-L-serine + 2-Oxoglutarate <=> 3-Phosphonooxypyruvate + L-Glutamate (R04173, EC 2.6.1.52). Catalysed by phosphoserine aminotransferase: C3V41_09255.
3-Phosphonooxypyruvate <=> 3-Phospho-D-glycerate. 3-Phospho-D-glycerate + NAD+ <=> 3-Phosphonooxypyruvate + NADH + H+ (R01513, EC 1.1.1.95). Catalysed by D-3-phosphoglycerate dehydrogenase / 2-oxoglutarate reductase: C3V41_09250.
O-Phospho-L-serine => L-Cysteine. O-Phospho-L-serine + Hydrogen sulfide <=> L-Cysteine + Orthophosphate (R07274, EC 2.5.1.47). Catalysed by cysteine synthase: cysK.
(2R)-3-Sulfolactate <=> 3-Sulfopyruvate. (2R)-3-Sulfolactate + NAD+ <=> 3-Sulfopyruvate + NADH + H+ (R07136, EC 1.1.1.37). Catalysed by malate dehydrogenase: C3V41_01430.

## Modules complete in this genome
Cysteine biosynthesis, serine => cysteine (M00021)
Methionine biosynthesis, aspartate => homoserine => methionine (M00017)
